Alternate Carbon and Nitrogen source, Amines and Polyamines Metabolism in Pseudomonas putida KT2440
Subsystem of SI3_iJN1411final_flux_w_rhamnolipid_biosynthesis (liaochen1988/Source_code_for_Pseudomonas_Metabolomics_Paper), a genome-scale metabolic model of Pseudomonas putida KT2440. It holds 28 reactions and 41 genes.
The model file names no subsystems; reactions are grouped by the subsystem or pathway that their identifiers have in BiGG, VMH, KEGG or MetaCyc, so a group may be only a fragment of its pathway.

1. betaine aldehyde dehydrogenase (BETALDHy), EC 1.2.1.8
   Betaine aldehyde + H2O + NADP+ => Glycine betaine + 2 H + Nicotinamide adenine dinucleotide phosphate reduced  (cytosol)
   Genes: PP_5063

2. Glycine betaine demethylase (GBDM)
   Glycine betaine + H2O + O2 => N N Dimethylglycine + Formaldehyde + Hydrogen peroxide  (cytosol)
   Genes: PP_0310 and PP_0311

3. dimethylglycine dehydrogenase (DMGDH2), EC 1.5.99.2
   N N Dimethylglycine + H2O + NAD+ <=> Formaldehyde + H + Nicotinamide adenine dinucleotide reduced + Sarcosine  (cytosol)
   Genes: PP_0315 and PP_0316

4. sarcosine oxidase tetrahydrofolate dependent (SARCOX2), EC 1.5.3.1
   O2 + Sarcosine + 5 6 7 8 Tetrahydrofolate => Glycine + Hydrogen peroxide + 5 10 Methylenetetrahydrofolate  (cytosol)
   Genes: PP_0323 and PP_0324 and PP_0325 and PP_0326

5. choline sulphatase (CHOLSH), EC 3.1.6.6
   Choline sulfate + H2O => Choline + H + Sulfate  (cytosol)
   Genes: PP_0077

6. Creatinase (CREAT), EC 3.5.3.3
   Creatine + H2O => Sarcosine + Urea  (cytosol)
   Genes: PP_3667

7. carnitine 3 dehydrogenase (CRNDH)
   L Carnitine + NAD+ => 3 dehydrocarnitine + H + Nicotinamide adenine dinucleotide reduced  (cytosol)
   Genes: PP_0301 and PP_0302 and PP_0303

8. 3 oxoacid CoA transferase Succinyl CoA dehydrocarnitine (OCOAT4), EC 2.8.3.5
   3 dehydrocarnitine + Succinyl CoA => 3 dehydrocarnitine coenzyme A + Succinate  (cytosol)
   Genes: PP_3122 and PP_3123

9. Glycine betaine CoA C acetyltransferase (GLYBACT1r), EC 2.3.1.9
   CoA + 3 dehydrocarnitine coenzyme A <=> Acetyl CoA + glycine betaine coenzyme A  (cytosol)
   Genes: PP_2051 or PP_4636

10. Glycine betaine CoA thioesterase (GLYBCOAT)
   glycine betaine coenzyme A + H2O => CoA + Glycine betaine + H  (cytosol)

11. Creatinine iminohydrolase (CRTNIH), EC 3.5.4.21
   Creatinine + H2O + H => N Methylhydantoin + Ammonium  (cytosol)
   Genes: PP_3189

12. N methylhydantoinase ATP hydrolysing (NMTHDA), EC 3.5.2.14
   ATP + 2 H2O + N Methylhydantoin => N Carbamoylsarcosine + ADP + 2 H + Phosphate  (cytosol)
   Genes: PP_3515 and PP_3514

13. N carbamoylsarcosine amidohydrolase (CARBSARAH), EC 3.5.1.59
   N Carbamoylsarcosine + H2O + 2 H => CO2 + Ammonium + Sarcosine  (cytosol)
   Genes: PP_3941

14. 1 4 diguanidinobutane amidinohydrolase (DGBUTNH), EC 3.5.3.20
   1 4 Diguanidinobutane + H2O => Agmatine + Urea  (cytosol)

15. guanidinoacetase (GACH), EC 3.5.3.2
   Guanidinoacetate + H2O => Glycine + Urea  (cytosol)

16. guanidinovalerate amidinohydrolase (GPTNH)
   delta Guanidinovaleric acid + H2O => 5 Aminopentanoate + Urea  (cytosol)

17. Putrescine Transaminase pyruvate (PTRCTA2), EC 2.6.1.29
   Putrescine + Pyruvate => 4 Aminobutanal + L Alanine  (cytosol)
   Genes: PP_5182 or PP_2180

18. gamma glutamyl delta amino valeric acid hydrolase (GG15DAPAH)
   gamma glutamyl gamma delta Aminovalerate acid + H2O => 5 Aminopentanoate + L Glutamate  (cytosol)
   Genes: PP_3598 or PP_5298 or PP_2179 or PP_1842

19. gamma glutamyl cadaverine synthase (GG15DAPS)
   1 5 Diaminopentane + ATP + L Glutamate => ADP + gamma glutamyl cadaverine synthase + H + Phosphate  (cytosol)
   Genes: PP_3148 or PP_5184 or PP_4399 or PP_2178 or PP_5299 or PP_5183 or PP_4547

20. gamma glutamyl cadaverine oxidase (GG15DAPO)
   gamma glutamyl cadaverine synthase + H2O + O2 => gamma glutamyl delta Aminopentanal + Hydrogen peroxide + Ammonium  (cytosol)
   Genes: PP_2448 or PP_4548 or PP_3146 or PP_5273 or PP_4020

21. gamma glutamyl delta aminovalerate dehydrogenase (GG15DAPDxr)
   gamma glutamyl delta Aminopentanal + H2O + NAD+ <=> gamma glutamyl gamma delta Aminovalerate acid + 2 H + Nicotinamide adenine dinucleotide reduced  (cytosol)
   Genes: PP_5278

22. gamma glutamyl diaminopropane synthase (GGDAPS)
   1 3 Diaminopropane + ATP + L Glutamate => ADP + gamma glutamyl diaminopropane + H + Phosphate  (cytosol)
   Genes: PP_4547 or PP_3148 or PP_5184 or PP_5183 or PP_5299 or PP_2178 or PP_4399

23. gamma glutamyl diaminopropane oxidase (GGDAPO)
   gamma glutamyl diaminopropane + H2O + O2 => gamma glutamyl beta Aminopropion aldehyde + Hydrogen peroxide + Ammonium  (cytosol)
   Genes: PP_4548

24. gamma glutamyl beta aminopropionate dehydrogenase (GGDAPDxr)
   gamma glutamyl beta Aminopropion aldehyde + H2O + NAD+ <=> gamma glutamyl gamma beta Aminopropionate + 2 H + Nicotinamide adenine dinucleotide reduced  (cytosol)
   Genes: PP_5278

25. gamma glutamyl beta aminopropionic acid hydrolase (GGDAPAH)
   gamma glutamyl gamma beta Aminopropionate + H2O => beta Alanine + L Glutamate  (cytosol)
   Genes: PP_3598 or PP_2179 or PP_1842 or PP_5298

26. gamma glutamyl spermidine synthase (GGSPMDS)
   ATP + L Glutamate + Spermidine => ADP + gamma glutamyl spermidine + H + Phosphate  (cytosol)
   Genes: PP_3148

27. gamma glutamyl spermidine oxidase (GGSPMDO)
   gamma glutamyl spermidine + H2O + O2 => 1 3 Diaminopropane + gamma glutamyl gamma butyraldehyde + Hydrogen peroxide  (cytosol)
   Genes: PP_3146 or PP_4020 or PP_4548 or PP_2448 or PP_5273

28. gamma glutamyl gamma aminobutyric acid dehydrogenase (GGGABADxr)
   gamma glutamyl gamma butyraldehyde + H2O + NAD+ <=> gamma glutamyl gamma aminobutyric acid + 2 H + Nicotinamide adenine dinucleotide reduced  (cytosol)
   Genes: PP_5278

Genes: PP_5063, PP_3941, PP_0077, PP_3667, PP_0301, PP_0302, PP_0303, PP_3189, PP_0315, PP_0316, PP_0310, PP_0311, PP_3598, PP_5298, PP_2179, PP_1842, PP_5278, PP_2448, PP_4548, PP_3146, PP_5273, PP_4020, PP_3148, PP_5184, PP_4399, PP_2178, PP_5299, PP_5183, PP_4547, PP_2051, PP_4636, PP_3515, PP_3514, PP_3122, PP_3123, PP_5182, PP_2180, PP_0323, PP_0324, PP_0325, PP_0326